Path2Models BMID000000141037: Styrene degradation
Organism: Acidothermus cellulolyticus (strain ATCC 43068 / 11B)
5 reactions and 4 genes.
The model assigns no subsystems; reactions are grouped by the KEGG pathway of their KEGG reaction, so a group may be only a fragment of its pathway. Arrows are two-way because the pipeline did not curate directions.

1. 2-phenylacetamide amidohydrolase (MNXR706_i), EC 3.5.1.4
   H(+) + H2O + 2-phenylacetamide ⇌ H(+) + NH4(+) + phenylacetate  (intracellular)
   Genes: Acel_1602
   KEGG R02540

2. R05551 (MNXR55043_i), EC 3.5.1.4, 3.5.1.49
   H2O + acrylamide ⇌ acrylate + NH4(+)  (intracellular)
   Genes: Acel_1602 or MetaCyc_GIXW_1638_MONOMER
   KEGG R05551

3. R05509 (MNXR16161_i), EC 2.8.3.12
   acetate + acryloyl-CoA(4-) ⇌ acrylate + acetyl-CoA(4-)  (intracellular)
   Genes: Acel_1643 or Acel_1644
   KEGG R05509

4. Acrylonitrile aminohydrolase (MNXR9964_i), EC 3.5.5.1, 3.5.5.5, 3.5.5.7
   H(+) + 2 H2O + acrylonitrile ⇌ H(+) + acrylate + NH4(+)  (intracellular)
   KEGG R05358

5. acrylamide hydro-lyase (MNXR11690_i), EC 4.2.1.66, 4.2.1.84
   H2O + acrylonitrile ⇌ acrylamide  (intracellular)
   KEGG R05379